Pentose phosphate pathway in an organism or community that the file does not name
Subsystem of lane121s003979_bin.1.s (franciscozorrilla/soil_auxo), a genome-scale metabolic model of an organism or community that the file does not name. It holds 12 reactions and 8 genes.
The model file names no subsystems; reactions are grouped by the subsystem or pathway that their identifiers have in BiGG, VMH, KEGG or MetaCyc, so a group may be only a fragment of its pathway.

reaction | equation | compartment | EC | gene rule | PMID
2-dehydro-3-deoxy-phosphogluconate aldolase | 2-Dehydro-3-deoxy-D-gluconate 6-phosphate -> Glyceraldehyde 3-phosphate + Pyruvate | cytosol | 4.1.2.14, 4.1.2.55 | - | -
Transaldolase | Glyceraldehyde 3-phosphate + Sedoheptulose 7-phosphate <-> D-Erythrose 4-phosphate + D-Fructose 6-phosphate | cytosol | 2.2.1.2 | NODE_10_length_185256_cov_122_146728_52 | -
Sedoheptulose 1,7-bisphosphate D-glyceraldehyde-3-phosphate-lyase | Sedoheptulose 1,7-bisphosphate <-> Dihydroxyacetone phosphate + D-Erythrose 4-phosphate | cytosol | 4.1.2.13 | - | -
Transketolase | D-Erythrose 4-phosphate + D-Xylulose 5-phosphate <-> D-Fructose 6-phosphate + Glyceraldehyde 3-phosphate | cytosol | 2.2.1.1 | NODE_1_length_1346747_cov_118_252067_225 | -
Transketolase | Alpha-D-Ribose 5-phosphate + D-Xylulose 5-phosphate <-> Glyceraldehyde 3-phosphate + Sedoheptulose 7-phosphate | cytosol | 2.2.1.1 | NODE_1_length_1346747_cov_118_252067_225 | -
Glucose 6-phosphate dehydrogenase | D-Glucose 6-phosphate + Nicotinamide adenine dinucleotide phosphate <-> 6-phospho-D-glucono-1,5-lactone + H+ + Nicotinamide adenine dinucleotide phosphate - reduced | cytosol | 1.1.1.363, 1.1.1.49 | - | -
6-phosphogluconolactonase | 6-phospho-D-glucono-1,5-lactone + H2O -> 6-Phospho-D-gluconate + H+ | cytosol | 3.1.1.31 | NODE_1_length_1346747_cov_118_252067_304 | -
Phosphogluconate dehydrogenase | 6-Phospho-D-gluconate + Nicotinamide adenine dinucleotide phosphate -> CO2 + Nicotinamide adenine dinucleotide phosphate - reduced + D-Ribulose 5-phosphate | cytosol | 1.1.1.351, 1.1.1.44 | NODE_9_length_197135_cov_97_784292_187 | -
Ribulose 5-phosphate 3-epimerase | D-Ribulose 5-phosphate <-> D-Xylulose 5-phosphate | cytosol | 5.1.3.1 | NODE_1_length_1346747_cov_118_252067_477 | -
Ribose-5-phosphate isomerase | Alpha-D-Ribose 5-phosphate <-> D-Ribulose 5-phosphate | cytosol | 5.3.1.6 | NODE_15_length_116552_cov_121_008980_41 or NODE_6_length_279461_cov_97_474279_154 | -
Glucose 6 phosphate isomerase | D-Glucose 6-phosphate <-> Beta D glucose 6 phosphate | cytosol | 5.1.3.15, 5.3.1.9 | NODE_5_length_282610_cov_126_462452_300 | -
Sedoheptulose-bisphosphatase | H2O + Sedoheptulose 1,7-bisphosphate -> Phosphate + Sedoheptulose 7-phosphate | cytosol | 3.1.3.11, 3.1.3.37 | - | -